Model Exported from COBRA Toolbox (hongzhonglu/yeast_GEM_multi_omics_analysis): Alanine, aspartate and glutamate metabolism
Organism: Saccharomyces cerevisiae S288C
16 reactions and 18 genes.

- 1-pyrroline-5-carboxylate + 2 H2O + NAD -> H+ + L-glutamate + NADH in the cytoplasm. 1-pyrroline-5-carboxylate dehydrogenase, encoded by PUT2. rxnDirection curated (PR #227)
- L-glutamate + oxaloacetate -> 2-oxoglutarate + L-aspartate in the cytoplasm. aspartate transaminase, encoded by AAT1.
- 2-oxoglutarate + L-alanine <-> L-glutamate + pyruvate in the cytoplasm. L-alanine transaminase, encoded by ALT1.
- glyoxylate + L-alanine -> L-glycine + pyruvate in the cytoplasm. alanine glyoxylate aminotransferase, encoded by AGX1.
- 2-oxoglutarate + L-aspartate <-> L-glutamate + oxaloacetate in the cytoplasm. aspartate transaminase, encoded by AAT2.
- H2O + 2-Oxoglutaramate <-> 2-oxoglutarate + ammonium in the cytoplasm. Monoamide of a dicarboxylic acid amidohydrolase, encoded by NIT3. added after new annotation (PR #142)
- 2-oxoglutarate + gamma-aminobutyrate -> L-glutamate + succinic semialdehyde in the cytoplasm. 4-aminobutyrate transaminase, encoded by UGA1.
- 2-oxoglutarate + L-aspartate <-> L-glutamate + oxaloacetate in the cytoplasm. aspartate transaminase, encoded by AAT2.
- H+ + L-glutamate -> CO2 + gamma-aminobutyrate in the cytoplasm. glutamate decarboxylase, encoded by GAD1.
- ammonium + ATP + L-glutamate -> ADP + H+ + L-glutamine + phosphate in the cytoplasm. glutamine synthetase, encoded by GLN1.
- ATP + H2O + L-aspartate + L-glutamine -> AMP + diphosphate + H+ + L-asparagine + L-glutamate in the cytoplasm. asparagine synthase (glutamine-hydrolysing), encoded by ASN2 or ASN1.
- H2O + L-asparagine -> ammonium + L-aspartate in the cytoplasm. L-asparaginase, encoded by ASP1.
- 2-oxoglutarate + H+ + L-glutamine + NADH -> 2 L-glutamate + NAD in the cytoplasm. glutamate synthase (NADH2), encoded by GLT1.
- D-fructose 6-phosphate + L-glutamine -> alpha-D-glucosamine 6-phosphate + L-glutamate in the cytoplasm. glutamine-fructose-6-phosphate transaminase, encoded by YMR084W or GFA1. alternative MetaNetX ID MNXR124393 (PR #220)
- H2O + NADP(+) + succinic semialdehyde -> 2 H+ + NADPH + succinate in the cytoplasm. succinate-semialdehyde dehydrogenase (NADP), encoded by UGA2.
- 2-oxoglutarate + ammonium + H+ + NADPH -> H2O + L-glutamate + NADP(+) in the cytoplasm. glutamate dehydrogenase (NADP), encoded by GDH3 or GDH1.